Path2Models BMID000000140376: Zeatin biosynthesis
Organism: Rickettsia rickettsii str. Arizona
1 reaction and 1 gene.
The model assigns no subsystems; reactions are grouped by the KEGG pathway of their KEGG reaction, so a group may be only a fragment of its pathway. Arrows are two-way because the pipeline did not curate directions.

reaction | equation | compartment | EC | gene rule | PMID
delta2-isopentenyl-diphosphate:tRNA isopentenyltransferase | Dimethylallyl diphosphate + polynucleotide ⇌ diphosphate(3-) + tRNA containing 6-isopentenyladenosine | intracellular | 2.5.1.75, 2.5.1.8 | RPO_03710 | -